Sphingolipid metabolism - Burkholderia pseudomallei MSHR305
KEGG pathway bpse00600
Organism: Burkholderia pseudomallei MSHR305 (Prokaryotes > Bacteria > Betaproteobacteria > Burkholderia)
Genes are placed on KEGG's reference pathway by orthology. The organism may not use every step.
Class: Metabolism > Lipid metabolism

## Reactions
  N-Acylsphingosine => Glucosylceramide. UDP-glucose + N-Acylsphingosine <=> UDP + Glucosylceramide (R01497, EC 2.4.1.80). Catalysed by ceramide glucosyltransferase: BDL_1695, BDL_3090.
  Sphingosine 1-phosphate => Ethanolamine phosphate. Sphingosine 1-phosphate <=> Ethanolamine phosphate + Hexadecenal (R06516, EC 4.1.2.27). Catalysed by sphinganine-1-phosphate aldolase: BDL_5444, BDL_5448.
  Sphinganine 1-phosphate => Ethanolamine phosphate. Sphinganine 1-phosphate <=> Ethanolamine phosphate + Hexadecanal (R02464, EC 4.1.2.27). Catalysed by sphinganine-1-phosphate aldolase: BDL_5444, BDL_5448.
  Digalactosylceramide => Galactosylceramide. Digalactosylceramide + H2O <=> Galactosylceramide + D-Galactose (R04019, EC 3.2.1.22). Catalysed by alpha-galactosidase: BDL_5536.
  Gangliotriaosylceramide-II3 sulfate => Lactosylceramide sulfate. Gangliotriaosylceramide-II3 sulfate + H2O <=> Lactosylceramide sulfate + N-Acetyl-D-galactosamine (R12963, EC 3.2.1.52). Catalysed by hexosaminidase: chb (BDL_1480).
  Globoside => alpha-D-Galactosyl-(1->4)-beta-D-galactosyl-(1->4)-beta-D-glucosyl-(1<->1)-ceramide. alpha-D-Galactosyl-(1->4)-beta-D-galactosyl-(1->4)-beta-D-glucosyl-(1<->1)-ceramide + N-Acetyl-D-galactosamine <=> Globoside + H2O (R04184, EC 3.2.1.52). Catalysed by hexosaminidase: chb.
  alpha-D-Galactosyl-(1->4)-beta-D-galactosyl-(1->4)-beta-D-glucosyl-(1<->1)-ceramide => Lactosylceramide. alpha-D-Galactosyl-(1->4)-beta-D-galactosyl-(1->4)-beta-D-glucosyl-(1<->1)-ceramide + H2O <=> D-Galactose + Lactosylceramide (R03618, EC 3.2.1.22). Catalysed by alpha-galactosidase: BDL_5536.
  N-Acetyl-D-galactosaminyl-(N-acetylneuraminyl)-D-galactosyl-D-glucosylceramide => GM3. N-Acetyl-D-galactosaminyl-(N-acetylneuraminyl)-D-galactosyl-D-glucosylceramide + H2O <=> GM3 + N-Acetyl-D-galactosamine (R04586, EC 3.2.1.52). Catalysed by hexosaminidase: chb.
  GA2 => Lactosylceramide. GA2 + H2O <=> Lactosylceramide + N-Acetyl-D-galactosamine (R03492, EC 3.2.1.52). Catalysed by hexosaminidase: chb.

## Compounds on the reference map, across all species
L-Serine; Palmitoyl-CoA; N-Acylsphingosine; Sphingosine; Ethanolamine phosphate; Sphingomyelin; Sphinganine; Sphinganine 1-phosphate; Glucosylceramide; Lactosylceramide; Psychosine; Galactosylceramide; 3-Dehydrosphinganine; Ceramide 1-phosphate; D-Glucosylsphingosine; Globoside; Lactosylceramide sulfate; Sphingosyl-phosphocholine; GM3; alpha-D-Galactosyl-(1->4)-beta-D-galactosyl-(1->4)-beta-D-glucosyl-(1<->1)-ceramide; N-Acetyl-D-galactosaminyl-(N-acetylneuraminyl)-D-galactosyl-D-glucosylceramide; D-Galactosyl-N-acetyl-D-galactosaminyl-(N-acetylneuraminyl)-D-galactosyl-D-glucosylceramide; Ceramide 2-aminoethylphosphonate; Ceramide phosphoethanolamine; Sphingosine 1-phosphate; Sulfatide; Digalactosylceramide; Digalactosylceramide sulfate; GM4; GA2; GA1; Dihydroceramide; Phytosphingosine; Phytoceramide; Gangliotriaosylceramide-II3 sulfate

## Related pathways
  Glycine, serine and threonine metabolism
